Polyketide sugar unit biosynthesis - Streptococcus pyogenes M1 GAS (serotype M1)
KEGG pathway spy00523
Organism: Streptococcus pyogenes M1 GAS (serotype M1) (Prokaryotes > Bacteria > Bacilli > Streptococcus)
Projected from a reference pathway through KEGG orthologs, so not all of it need apply to this organism.
Class: Metabolism > Metabolism of terpenoids and polyketides

dTDP-L-Rha biosynthesis, Glc-1P => dTDP-L-Rha (module M00793, complete in this genome):
(1) D-Glucose 1-phosphate => dTDP-glucose. dTTP + D-Glucose 1-phosphate <=> Diphosphate + dTDP-glucose (R02328, EC 2.7.7.24). Catalysed by glucose-1-phosphate thymidylyltransferase: cpsFO (SPy_0933).
(2) dTDP-glucose => dTDP-4-oxo-6-deoxy-D-glucose. dTDP-glucose <=> dTDP-4-oxo-6-deoxy-D-glucose + H2O (R06513, EC 4.2.1.46). Catalysed by dTDP-glucose 4,6-dehydratase: cpsFQ (SPy_0936).
(3) dTDP-4-oxo-6-deoxy-D-glucose <=> dTDP-4-dehydro-beta-L-rhamnose (R06514, EC 5.1.3.13). Catalysed by dTDP-4-dehydrorhamnose 3,5-epimerase: cpsFP (SPy_0935).
(4) dTDP-4-dehydro-beta-L-rhamnose => dTDP-L-rhamnose. dTDP-L-rhamnose + NADP+ <=> dTDP-4-dehydro-beta-L-rhamnose + NADPH + H+ (R02777, EC 1.1.1.133). Catalysed by dTDP-4-dehydrorhamnose reductase: rmlD (SPy_0784).

Modules complete in this genome:
  dTDP-L-Rha biosynthesis, Glc-1P => dTDP-L-Rha (M00793)
